# Cardiolipin Biosynthesis CL(20:4(5Z,8Z,11Z,14Z)/16:0/20:4(5Z,8Z,11Z,14Z)/16:0) (SMP0029576, PW030453)

Organism: Homo sapiens
Category: Metabolic

## Summary
Cardiolipin (CL) is an important component of the inner mitochondrial membrane where it constitutes about 20% of the total lipid composition. It is essential for the optimal function of numerous enzymes that are involved in mitochondrial energy metabolism. (Wikipedia) Cardiolipin biosynthesis occurs mainly in the mitochondria, but there also exists an alternative synthesis route for CDP-diacylglycerol that takes place in the endoplasmic reticulum. This second route may supplement this pathway. All membrane-localized enzymes are coloured dark green in the image. First, dihydroxyacetone phosphate (or glycerone phosphate) from glycolysis is used by the cytosolic enzyme glycerol-3-phosphate dehydrogenase [NAD(+)] to synthesize sn-glycerol 3-phosphate. Second, the mitochondrial outer membrane enzyme glycerol-3-phosphate acyltransferase esterifies an acyl-group to the sn-1 position of sn-glycerol 3-phosphate to form 1-acyl-sn-glycerol 3-phosphate (lysophosphatidic acid or LPA). Third, the enzyme 1-acyl-sn-glycerol-3-phosphate acyltransferase converts LPA into phosphatidic acid (PA or 1,2-diacyl-sn-glycerol 3-phosphate) by esterifying an acyl-group to the sn-2 position of the glycerol backbone. PA is then transferred to the inner mitochondrial membrane to continue cardiolipin synthesis. Fourth, magnesium-dependent phosphatidate cytidylyltransferase catalyzes the conversion of PA into CDP-diacylglycerol. Fifth, CDP-diacylglycerol--glycerol-3-phosphate 3-phosphatidyltransferase synthesizes phosphatidylglycerophosphate (PGP). Sixth, phosphatidylglycerophosphatase and protein-tyrosine phosphatase dephosphorylates PGP to form phosphatidylglycerol (PG). Last, cardiolipin synthase catalyzes the synthesis of cardiolipin by transferring a phosphatidyl group from a second CDP-diacylglycerol to PG. It requires a divalent metal cation cofactor.

## Proteins
Phosphatidate cytidylyltransferase 2 (CDS2, O95674); Cardiolipin synthase (CRLS1, Q9UJA2); CDP-diacylglycerol--glycerol-3-phosphate 3-phosphatidyltransferase, mitochondrial (PGS1, Q32NB8); Glycerol-3-phosphate acyltransferase 1, mitochondrial (GPAM, Q9HCL2); Glycerol-3-phosphate dehydrogenase [NAD(+)], cytoplasmic (GPD1, P21695); Phosphatidylglycerophosphatase and protein-tyrosine phosphatase 1 (PTPMT1, Q8WUK0); 1-acyl-sn-glycerol-3-phosphate acyltransferase epsilon (AGPAT5, Q9NUQ2)

## Metabolites
Arachidonyl-CoA; CDP-DG(20:4(5Z,8Z,11Z,14Z)/16:0); CL(20:4(5Z,8Z,11Z,14Z)/16:0/20:4(5Z,8Z,11Z,14Z)/16:0); Coenzyme A; Cytidine monophosphate; Cytidine triphosphate; Dihydroxyacetone phosphate; Glycerol 3-phosphate; Hydrogen Ion; LPA(20:4(5Z,8Z,11Z,14Z)/0:0); NAD; NADH; PA(20:4(5Z,8Z,11Z,14Z)/16:0); PG(20:4(5Z,8Z,11Z,14Z)/16:0); PGP(20:4(5Z,8Z,11Z,14Z)/16:0); Palmityl-CoA; Phosphate; Pyrophosphate; Water

## Reactions and transport
1. NADH + Dihydroxyacetone phosphate + Hydrogen Ion => NAD + Glycerol 3-phosphate; catalysed by Glycerol-3-phosphate dehydrogenase [NAD(+)], cytoplasmic (GPD1)
2. Arachidonyl-CoA + Glycerol 3-phosphate => Coenzyme A + LPA(20:4(5Z,8Z,11Z,14Z)/0:0); catalysed by Glycerol-3-phosphate acyltransferase 1, mitochondrial (GPAM)
3. LPA(20:4(5Z,8Z,11Z,14Z)/0:0) + Palmityl-CoA => Coenzyme A + PA(20:4(5Z,8Z,11Z,14Z)/16:0); catalysed by 1-acyl-sn-glycerol-3-phosphate acyltransferase epsilon (AGPAT5)
4. Cytidine triphosphate + PA(20:4(5Z,8Z,11Z,14Z)/16:0) => Pyrophosphate + CDP-DG(20:4(5Z,8Z,11Z,14Z)/16:0); catalysed by Phosphatidate cytidylyltransferase 2 (CDS2); EC 2.7.7.41
5. Glycerol 3-phosphate + CDP-DG(20:4(5Z,8Z,11Z,14Z)/16:0) => Cytidine monophosphate + PGP(20:4(5Z,8Z,11Z,14Z)/16:0); catalysed by CDP-diacylglycerol--glycerol-3-phosphate 3-phosphatidyltransferase, mitochondrial (PGS1); EC 2.7.8.5
6. Water + PGP(20:4(5Z,8Z,11Z,14Z)/16:0) => PG(20:4(5Z,8Z,11Z,14Z)/16:0) + Phosphate; catalysed by Phosphatidylglycerophosphatase and protein-tyrosine phosphatase 1 (PTPMT1)
7. PG(20:4(5Z,8Z,11Z,14Z)/16:0) + CDP-DG(20:4(5Z,8Z,11Z,14Z)/16:0) => Cytidine monophosphate + CL(20:4(5Z,8Z,11Z,14Z)/16:0/20:4(5Z,8Z,11Z,14Z)/16:0); catalysed by Cardiolipin synthase (CRLS1)

## Linked pathways
Glycolysis via Dihydroxyacetone phosphate

## References
PMID 16678169, PMID 21173190, PMID 22409430, PMID 18238778, PMID 16460752, PMID 24549054, PMID 7772607, PMID 14702039, PMID 17974005